Cholesterol metabolism in Clostridioides difficile 70 100 2010
Subsystem of AGORA2 Clostridioides difficile 70 100 2010, a genome-scale metabolic model of Clostridioides difficile 70 100 2010, version 2.01. It holds 6 reactions and 6 genes.

1. Dimethylallyltranstransferase, EC 2.5.1.1
   Dimethylallyl diphosphate + Isopentenyl diphosphate => Geranyl diphosphate + Diphosphate  (cytosol)
   Genes: unknown gene and HMPREF9945_RS07110 and unknown genes
   Rhea 22411; KEGG R01658; MetaNetX MNXR97512

2. Geranyltranstransferase, EC 2.5.1.10
   Geranyl diphosphate + Isopentenyl diphosphate => Farnesyl diphosphate + Diphosphate  (cytosol)
   Genes: unknown genes and HMPREF9945_RS07110) or HMPREF9945_RS07110
   Rhea 19364; KEGG R02003; MetaNetX MNXR99634

3. Farnesyltranstransferase, EC 2.5.1.29
   Farnesyl diphosphate + Isopentenyl diphosphate => 2-trans,6-trans,10-trans-geranylgeranyl diphosphate(3-) + Diphosphate  (cytosol)
   Genes: HMPREF9945_RS13260
   MetaNetX MNXR55435

4. Farnesyltranstransferase (Trans, Trans, Cis-Geranylgeranyl Diphosphate-Generating), EC 2.5.1.-
   Farnesyl diphosphate + Isopentenyl diphosphate => Diphosphate + trans,trans,cis-Geranylgeranyl diphosphate  (cytosol)
   Genes: HMPREF9945_RS11390 or HMPREF9945_RS16980
   MetaNetX MNXR99666

5. Squalene epoxidase (nad[c])
   H+ + NADH + O2 + squalene => (S)-2,3-epoxysqualene + H2O + NAD+  (cytosol)
   Genes: WP_003436413.1
   MetaNetX MNXR4898

6. (S)-2,3-epoxysqualene synthase, EC 5.4.99.7
   lanosterol => (S)-2,3-epoxysqualene  (cytosol)
   Genes: HMPREF9945_RS06150
   MetaNetX MNXR3256

Genes: HMPREF9945_RS07110, HMPREF9945_RS13260, HMPREF9945_RS11390, HMPREF9945_RS16980, WP_003436413.1, HMPREF9945_RS06150